A KEGG organism pathway
Organism: Arthrobacter sp. YN (Prokaryotes > Bacteria > Actinomycetota > Arthrobacter)
Projected from a reference pathway through KEGG orthologs, so not all of it need apply to this organism.
Only part of this genome's gene assignments is listed here.

Genes:
* CGK93_01640: ATP-dependent DNA ligase [K01971; EC 6.5.1.1]
* CGK93_11745: DNA polymerase domain-containing protein [K01971; EC 6.5.1.1]

This pathway is Non-homologous end-joining - Arthrobacter sp. YN.
KEGG pathway arn03450
Class: Genetic Information Processing > Replication and repair

Nonhomologous end joining (NHEJ) eliminates DNA double-strand breaks (DSBs) by direct ligation. NHEJ involves binding of the KU heterodimer to double-stranded DNA ends, recruitment of DNA-PKcs (MRX complex in yeast), processing of ends, and recruitment of the DNA ligase IV (LIG4)-XRCC4 complex, which brings about ligation. A recent study shows that bacteria accomplish NHEJ using just two proteins (Ku and DNA ligase), whereas eukaryotes require many factors. NHEJ repairs DSBs at all stages of the cell cycle, bringing about the ligation of two DNA DSBs without the need for sequence homology, and so is error-prone.
